166 (SBRG/bigg_models): Reactions with no subsystem
Organism: an organism or community that the file does not name
27 reactions and 29 genes.

1. Ec_biomass_iJO1366_WT_53p95M
   0.000223 2-Demethylmenaquinol 8 [cytosol] + 0.000248 [4Fe-4S] iron-sulfur cluster [cytosol] + 0.024805 dTTP [cytosol] + 0.024805 dATP [cytosol] + 0.004952 Chloride [cytosol] + 0.004952 Calcium [cytosol] + 0.282306 L-Isoleucine [cytosol] + 9.8e-05 Succinyl-CoA [cytosol] + 3e-06 lipoate (protein bound) [cytosol] + 0.255712 L-Glutamine [cytosol] + 0.002288 Phosphatidylglycerol (dioctadec-11-enoyl, n-C18:1) [cytosol] + 0.004892 Phosphatidylglycerol (dihexadecanoyl, n-C16:0) [periplasm] + 0.149336 L-Methionine [cytosol] + 0.000658 Mn2+ [cytosol] + 0.000605 two disacharide linked murein units, tripeptide crosslinked tetrapeptide (A2pm->D-ala) (middle of chain) [periplasm] + 54.12 ATP [cytosol] + 2e-06 Biotin [cytosol] + 0.000324 Zinc [cytosol] + 0.000168 Coenzyme A [cytosol] + 0.000223 10-Formyltetrahydrofolate [cytosol] + 0.001787 Nicotinamide adenine dinucleotide [cytosol] + 0.209684 L-Serine [cytosol] + 0.000223 Heme O [cytosol] + 0.008151 core oligosaccharide lipid A [extracellular] + 0.031798 phosphatidylethanolamine (dihexadecanoyl, n-C16:0) [periplasm] + 2.5e-05 [2Fe-2S] iron-sulfur cluster [cytosol] + 0.004126 Sulfate [cytosol] + 0.000223 S-Adenosyl-L-methionine [cytosol] + 0.133993 L-Tyrosine [cytosol] + 0.000223 Siroheme [cytosol] + 0.005381 two linked disacharide tetrapeptide murein units (uncrosslinked, middle of chain) [periplasm] + 0.000223 5-Methyltetrahydrofolate [cytosol] + 0.008253 magnesium [cytosol] + 0.004439 Phosphatidylglycerol (dihexadec-9-enoyl, n-C16:1) [cytosol] + 0.002944 cardiolipin (tetrahexadecanoyl, n-C16:0) [periplasm] + 0.000307 nickel [cytosol] + 0.088988 L-Cysteine [cytosol] + 0.000673 three disacharide linked murein units (tetrapeptide crosslinked tetrapeptide (A2pm->D-ala) & tetrapeptide corsslinked tetrapeptide (A2pm->D-ala)) (middle of chain) [periplasm] + 0.000223 Menaquinol 8 [cytosol] + 0.234232 L-Aspartate [cytosol] + 7e-06 Molybdate [cytosol] + 0.000223 5,6,7,8-Tetrahydrofolate [cytosol] + 0.025612 dCTP [cytosol] + 0.000223 Protoheme [cytosol] + 0.000112 Nicotinamide adenine dinucleotide phosphate [cytosol] + 0.140101 UTP [cytosol] + 7e-06 molybdopterin cytosine dinucleotide [cytosol] + 0.009618 phosphatidylethanolamine (dihexadec-9enoyl, n-C16:1) [cytosol] + 0.000223 Thiamine diphosphate [cytosol] + 0.000223 Flavin adenine dinucleotide oxidized [cytosol] + 0.003805 Phosphatidylglycerol (dihexadec-9-enoyl, n-C16:1) [periplasm] + 0.012379 Ammonium [cytosol] + 0.001345 two linked disacharide tripeptide murein units (uncrosslinked, middle of chain) [periplasm] + 0.18569 potassium [cytosol] + 0.000223 chorismate [cytosol] + 0.333448 L-Lysine [cytosol] + 0.055234 L-Tryptophan [cytosol] + 0.000279 Acetyl-CoA [cytosol] + 0.006744 Spermidine [cytosol] + 5.5e-05 Undecaprenyl diphosphate [cytosol] + 0.154187 Glycogen [cytosol] + 0.005707 Phosphatidylglycerol (dihexadecanoyl, n-C16:0) [cytosol] + 0.000223 Ubiquinol-8 [cytosol] + 7e-06 molybdopterin guanine dinucleotide [cytosol] + 0.000223 Enterochelin [cytosol] + 0.025612 dGTP [cytosol] + 0.411184 L-Valine [cytosol] + 0.214798 L-Proline [cytosol] + 0.28742 L-Arginine [cytosol] + 0.03327 Putrescine [cytosol] + 0.209121 GTP [cytosol] + 0.00118 cardiolipin (tetraoctadec-11-enoyl, n-C18:1) [periplasm] + 0.007428 Fe3+ [cytosol] + 0.255712 L-Glutamate [cytosol] + 0.000223 Riboflavin [cytosol] + 0.246506 L-Threonine [cytosol] + 4.5e-05 Nicotinamide adenine dinucleotide - reduced [cytosol] + 0.000223 Adenosylcobalamin [cytosol] + 0.129799 CTP [cytosol] + 0.006388 Fe2+ [cytosol] + 0.437778 L-Leucine [cytosol] + 0.005448 two disacharide linked murein units, tetrapeptide corsslinked tetrapeptide (A2pm->D-ala) (middle of chain) [periplasm] + 0.000116 bis-molybdopterin guanine dinucleotide [cytosol] + 48.7529 H2O [cytosol] + 0.004957 phosphatidylethanolamine (dioctadec-11-enoyl, n-C18:1) [cytosol] + 0.012747 phosphatidylethanolamine (dioctadec-11-enoyl, n-C18:1) [periplasm] + 0.024732 phosphatidylethanolamine (dihexadec-9enoyl, n-C16:1) [periplasm] + 2.4e-05 Co2+ [cytosol] + 0.595297 Glycine [cytosol] + 0.000335 Nicotinamide adenine dinucleotide phosphate - reduced [cytosol] + 0.000223 Pyridoxal 5'-phosphate [cytosol] + 0.499149 L-Alanine [cytosol] + 0.012366 phosphatidylethanolamine (dihexadecanoyl, n-C16:0) [cytosol] + 3.1e-05 Malonyl-CoA [cytosol] + 0.000223 Reduced glutathione [cytosol] + 0.00229 cardiolipin (tetrahexadec-9-enoyl, n-C16:1) [periplasm] + 0.000223 5,10-Methylenetetrahydrofolate [cytosol] + 0.234232 L-Asparagine [cytosol] + 0.180021 L-Phenylalanine [cytosol] + 0.001961 Phosphatidylglycerol (dioctadec-11-enoyl, n-C18:1) [periplasm] + 0.092056 L-Histidine [cytosol] + 0.000674 Cu2+ [cytosol] → 53.9459 Phosphate [cytosol] + 53.95 H+ [cytosol] + 53.95 ADP [cytosol] + 0.749831 Diphosphate [cytosol]

2. Ec_biomass_iJO1366_core_53p95M
   0.00026 [4Fe-4S] iron-sulfur cluster [cytosol] + 0.026166 dTTP [cytosol] + 0.026166 dATP [cytosol] + 0.007808 Fe3+ [cytosol] + 0.000223 Thiamine diphosphate [cytosol] + 0.215792 L-Serine [cytosol] + 0.133508 CTP [cytosol] + 0.290529 L-Isoleucine [cytosol] + 0.513689 L-Alanine [cytosol] + 0.006715 Fe2+ [cytosol] + 0.045946 phosphatidylethanolamine (dihexadecanoyl, n-C16:0) [periplasm] + 0.013894 two disacharide linked murein units, pentapeptide crosslinked tetrapeptide (A2pm->D-ala) (middle of chain) [periplasm] + 0.000691 Mn2+ [cytosol] + 0.343161 L-Lysine [cytosol] + 0.02106 phosphatidylethanolamine (dihexadec-9enoyl, n-C16:1) [periplasm] + 5.5e-05 Undecaprenyl diphosphate [cytosol] + 0.001831 Nicotinamide adenine dinucleotide [cytosol] + 2.5e-05 Co2+ [cytosol] + 0.26316 L-Glutamine [cytosol] + 0.004338 Sulfate [cytosol] + 0.153686 L-Methionine [cytosol] + 0.000223 Siroheme [cytosol] + 2e-06 Biotin [cytosol] + 0.008675 magnesium [cytosol] + 0.019456 KDO(2)-lipid IV(A) [extracellular] + 0.09158 L-Cysteine [cytosol] + 0.195193 potassium [cytosol] + 0.241055 L-Aspartate [cytosol] + 7e-06 Molybdate [cytosol] + 0.000223 5,6,7,8-Tetrahydrofolate [cytosol] + 0.027017 dCTP [cytosol] + 0.000223 2-Octaprenyl-6-hydroxyphenol [cytosol] + 0.144104 UTP [cytosol] + 0.054154 phosphatidylethanolamine (dihexadec-9enoyl, n-C16:1) [cytosol] + 0.005205 Chloride [cytosol] + 0.000223 Flavin adenine dinucleotide oxidized [cytosol] + 0.000709 Cu2+ [cytosol] + 0.013013 Ammonium [cytosol] + 2.6e-05 [2Fe-2S] iron-sulfur cluster [cytosol] + 0.000223 S-Adenosyl-L-methionine [cytosol] + 0.056843 L-Tryptophan [cytosol] + 54.1248 ATP [cytosol] + 0.000576 Coenzyme A [cytosol] + 0.027017 dGTP [cytosol] + 0.000223 10-Formyltetrahydrofolate [cytosol] + 0.137896 L-Tyrosine [cytosol] + 0.000323 nickel [cytosol] + 0.000223 Protoheme [cytosol] + 0.221055 L-Proline [cytosol] + 0.423162 L-Valine [cytosol] + 0.295792 L-Arginine [cytosol] + 0.000122 bis-molybdopterin guanine dinucleotide [cytosol] + 0.26316 L-Glutamate [cytosol] + 0.000223 Riboflavin [cytosol] + 0.253687 L-Threonine [cytosol] + 0.005205 Calcium [cytosol] + 0.094738 L-Histidine [cytosol] + 0.450531 L-Leucine [cytosol] + 0.215096 GTP [cytosol] + 48.6015 H2O [cytosol] + 0.000341 Zinc [cytosol] + 0.612638 Glycine [cytosol] + 0.000223 Pyridoxal 5'-phosphate [cytosol] + 0.017868 phosphatidylethanolamine (dihexadecanoyl, n-C16:0) [cytosol] + 0.000447 Nicotinamide adenine dinucleotide phosphate [cytosol] + 0.000223 5,10-Methylenetetrahydrofolate [cytosol] + 0.241055 L-Asparagine [cytosol] + 0.185265 L-Phenylalanine [cytosol] → 53.95 H+ [cytosol] + 53.9457 Phosphate [cytosol] + 53.95 ADP [cytosol] + 0.773903 Diphosphate [cytosol]

3. Acyl-CoA dehydrogenase (tetradecanoyl-CoA), EC 1.3.99.3
   Tetradecanoyl-CoA (n-C14:0CoA) + Nicotinamide adenine dinucleotide → H+ + trans-Tetradec-2-enoyl-CoA + Nicotinamide adenine dinucleotide - reduced  (cytosol)
   Genes: UM146_16100

4. Nicotinamide ribonucleotide phosphohydrolase, EC 3.1.3.-, 3.1.3.5
   NMN + H2O → Phosphate + N-Ribosylnicotinamide  (cytosol)
   Genes: (UM146_19955) or (UM146_19950) or (UM146_19960)

5. Diguanylate cyclase
   2 GTP → 2 Diphosphate + cyclic diguanosine monophosphate  (cytosol)
   Genes: dgc6 or dgc1 or dgc2 or dgc7 or yedQ or dgc3 or dgc4 or dgc5

6. 6 deoxy 5 ketofructose 1 phosphate synthase 2 (from fdp), EC 2.2.1.11
   Methylglyoxal + D-Fructose 1,6-bisphosphate → 6-deoxy-5-ketofructose 1-phosphate + Glyceraldehyde 3-phosphate  (cytosol)
   Genes: fbp2

7. LPS heptose kinase II (LPS core synthesis)
   ATP + heptosyl-phospho-heptosyl-heptosyl-kdo2-lipidA → H+ + ADP + phospho-heptosyl-phospho-heptosyl-heptosyl-kdo2-lipidA  (cytosol)
   Genes: rfaY

8. Glucosyltransferase II (LPS core synthesis)
   UDPglucose + galactosyl-glucosyl-inner core oligosaccharide lipid A → H+ + UDP + glucosyl-galactosyl-glucosyl-inner core oligosaccharide lipid A  (cytosol)
   Genes: rfaI

9. Glucosyltransferase III (LPS core synthesis)
   UDPglucose + glucosyl-galactosyl-glucosyl-inner core oligosaccharide lipid A → H+ + glucosyl-glucosyl-galactosyl-glucosyl-inner core oligosaccharide lipid A + UDP  (cytosol)
   Genes: UM146_18285

10. 2,3-dehydroadipyl-CoA hydratase, EC 4.2.1.17
   2,3-dehydroadipyl-CoA + H2O → (3S)-3-Hydroxyadipyl-CoA  (cytosol)
   Genes: fadB or fadJ

11. Acyl-CoA dehydrogenase (dodecanoyl-CoA)
   Dodecanoyl-CoA (n-C12:0CoA) + Nicotinamide adenine dinucleotide → H+ + trans-Dodec-2-enoyl-CoA + Nicotinamide adenine dinucleotide - reduced  (cytosol)
   Genes: UM146_16100

12. L-sorbosone dehydrogenase
   Nicotinamide adenine dinucleotide phosphate + D-Sorbitol 6-phosphate → H+ + Nicotinamide adenine dinucleotide phosphate - reduced + Sorbose 1-phosphate  (cytosol)
   Genes: UM146_20190

13. N-Acetylneuraminate pyruvate-lyase, EC 2.5.1.56
   Phosphoenolpyruvate + H2O + N-Acetyl-D-mannosamine → N-Acetylneuraminate + Phosphate  (cytosol)
   Genes: neuB

14. CTP:N-acylneuraminate cytidylyltransferase, EC 2.7.7.43
   N-Acetylneuraminate + CTP → Diphosphate + CMP-N-acetylneuraminate  (cytosol)
   Genes: UM146_01625

15. Acyl-CoA dehydrogenase (hexadecanoyl-CoA)
   Nicotinamide adenine dinucleotide + Palmitoyl-CoA (n-C16:0CoA) → H+ + trans-Hexadec-2-enoyl-CoA + Nicotinamide adenine dinucleotide - reduced  (cytosol)
   Genes: UM146_16100

16. Nicotinate D-ribonucleotide synthase (ATP), EC 2.7.1.173
   Nicotinate D-ribonucleoside + ATP → H+ + ADP + Nicotinate D-ribonucleotide  (cytosol)
   Genes: (UM146_19955) or (UM146_19950) or (UM146_19960)

17. URFGTT, EC 2.1.1.163, 2.1.1.201
   2-Octaprenyl-6-methoxy-1,4-benzoquinone + S-Adenosyl-L-methionine → H+ + 2-Octaprenyl-3-methyl-6-methoxy-1,4-benzoquinone + S-Adenosyl-L-homocysteine  (cytosol)
   Genes: UM146_19430

18. Acyl-CoA dehydrogenase (decanoyl-CoA), EC 1.3.99.3
   Decanoyl-CoA (n-C10:0CoA) + Nicotinamide adenine dinucleotide → H+ + trans-Dec-2-enoyl-CoA + Nicotinamide adenine dinucleotide - reduced  (cytosol)
   Genes: UM146_16100

19. Arabino-3-hexulose-6-P Isomerase
   Arabino-3-hexulose-6-P → D-Fructose 6-phosphate  (cytosol)
   Genes: UM146_19310

20. Acyl-CoA dehydrogenase (hexanoyl-CoA), EC 1.3.1.44
   H+ + trans-Hex-2-enoyl-CoA + Nicotinamide adenine dinucleotide - reduced → Hexanoyl-CoA (n-C6:0CoA) + Nicotinamide adenine dinucleotide  (cytosol)
   Genes: UM146_16100

21. Acyl-CoA dehydrogenase (octanoyl-CoA), EC 1.3.99.3
   Nicotinamide adenine dinucleotide + Octanoyl-CoA (n-C8:0CoA) → H+ + Nicotinamide adenine dinucleotide - reduced + trans-Oct-2-enoyl-CoA  (cytosol)
   Genes: UM146_16100

22. 3-hydroxyisobutyryl-CoA hydrolase, EC 3.1.2.4
   H2O + (S)-3-Hydroxyisobutyryl-CoA → H+ + Coenzyme A + 3-Hydroxy-2-methylpropanoate  (cytosol)
   Genes: (UM146_21295) or (UM146_20375)

23. (S)-Malate:(acceptor) oxidoreductase, EC 1.1.5.4
   L-Malate + Flavin adenine dinucleotide oxidized → Flavin adenine dinucleotide reduced + Oxaloacetate  (cytosol)
   Genes: UM146_05750

24. S-adenosylmethione:2-demethylmenaquinone methyltransferase
   S-Adenosyl-L-methionine + 2-Demethylmenaquinone 8 → Menaquinone 8 + H+ + S-Adenosyl-L-homocysteine  (cytosol)
   Genes: UM146_19430

25. Pyruvate dehydrogenase (dihydrolipoamide dehydrogenase) reversible, EC 1.8.1, 1.8.1.4
   Nicotinamide adenine dinucleotide + Dihydrolipoamide → H+ + Nicotinamide adenine dinucleotide - reduced + Lipoamide  (cytosol)
   Genes: UM146_20425

26. Phenylpyruvate:oxygen oxidoreductase (hydroxylating,decarboxylating), EC 1.13.11.27
   O2 + Phenylpyruvate → CO2 + 2-Hydroxyphenylacetate  (cytosol)
   Genes: UM146_21300

27. Cellobiose transport via PEP:Pyr PTS
   cellobiose [extracellular] + Phosphoenolpyruvate [cytosol] → Pyruvate [periplasm] + 6-Phospho-beta-D-glucosyl-(1,4)-D-glucose [cytosol]
   Genes: UM146_09335

Genes: UM146_16100, UM146_19955, UM146_19950, UM146_19960, dgc6, dgc1, dgc2, dgc7, yedQ, dgc3, dgc4, dgc5, fbp2, rfaY, rfaI, fadB, fadJ, UM146_20190, neuB, UM146_18285, UM146_01625, UM146_19430, UM146_19310, UM146_21295, UM146_20375, UM146_05750, UM146_20425, UM146_21300, UM146_09335